Glycerolipid metabolism in Ligilactobacillus salivarius
Subsystem of Lactobacillus salivarius strain KLA001 (Tjmoutinho/Lactobacillus), a genome-scale metabolic model of Ligilactobacillus salivarius. It holds 4 reactions and 6 genes.
The model file names no subsystems; reactions are grouped by the subsystem or pathway that their identifiers have in BiGG, VMH, KEGG or MetaCyc, so a group may be only a fragment of its pathway.

- NAD + Glycerol ⇌ NADH + H+ + Glycerone in the cytosol. glycerol:NAD+ 2-oxidoreductase (EC 1.1.1.6), encoded by 1624__SBML_DOTfSBML_DOT__peg_._2329 or 1624__SBML_DOTfSBML_DOT__peg_._2329.
- ATP + Glycerone ⇌ ADP + H+ + Glycerone-phosphate in the cytosol. ATP:glycerone phosphotransferase (EC 2.7.1.29), encoded by 1624__SBML_DOTfSBML_DOT__peg_._1061.
- ATP + Glycerol ⇌ ADP + H+ + Glycerol-3-phosphate in the cytosol. ATP:glycerol 3-phosphotransferase (EC 2.7.1.30), encoded by 1624__SBML_DOTfSBML_DOT__peg_._571.
- NAD + Glycerol ⇌ NADH + H+ + D-Glyceraldehyde in the cytosol. Glycerol:NAD+ oxidoreductase (EC 1.1.1.-, 1.1.1.1, 1.1.1.21), encoded by 1624__SBML_DOTfSBML_DOT__peg_._1024 or 1624__SBML_DOTfSBML_DOT__peg_._1894 or 1624__SBML_DOTfSBML_DOT__peg_._2247.

Genes: 1624__SBML_DOTfSBML_DOT__peg_._2329, 1624__SBML_DOTfSBML_DOT__peg_._571, 1624__SBML_DOTfSBML_DOT__peg_._1024, 1624__SBML_DOTfSBML_DOT__peg_._1894, 1624__SBML_DOTfSBML_DOT__peg_._2247, 1624__SBML_DOTfSBML_DOT__peg_._1061